Reactions with no subsystem in Hafnia alvei ATCC 51873
Subsystem of AGORA2 Hafnia alvei ATCC 51873, a genome-scale metabolic model of Hafnia alvei ATCC 51873, version 2.01. It holds 1 reaction.

1. biomass331
   0.0030965 10-Formyltetrahydrofolate + 0.0030965 2-Demethylmenaquinone 8 + 0.0030965 5-Methyltetrahydrofolate + 0.0030965 acyl carrier protein + 0.025011 Peptidoglycan polymer (n subunits) + 0.0030965 Adenosylcobalamin + 0.42793 L-alanine + 0.0030965 S-Adenosyl-L-methionine + 0.2467 L-arginine + 0.20083 L-asparagine + 0.20083 L-aspartate + 40.1102 ATP + 0.0030965 calcium(2+) + 0.0030965 Chloride + 0.010648 cardiolipin (tetraoctadecanoyl, n-C18:0) + 0.010648 cardiolipin (14-methyl-hexadecanoyl, anteiso-C17) + 0.010648 cardiolipin (15-methyl-hexadecanoyl, iso-C17) + 0.0030965 CoA + 0.0030965 Co2+ + 0.025011 core oligosaccharide lipid A + 0.084104 CTP + 0.0030965 Cu2+ + 0.076146 L-cysteine + 0.016591 dATP + 0.015451 dCTP + 0.015451 dGTP + DNA replication + 0.02504 dTDP-L-rhamnose + 0.016591 dTTP + 0.0030965 FAD + 0.0030965 Fe2+ + 0.0030965 Fe3+ + 0.21909 L-glutamine + 0.21909 L-glutamate + 0.50987 Glycine + 0.0030965 Reduced glutathione + 0.13541 GTP + 35.5403 H2O + 0.079264 L-histidine + 0.2418 L-isoleucine + 0.0030965 potassium + 0.02504 KDO(2)-lipid IV(A) with laurate + 0.37539 L-leucine + 0.28544 L-lysine + 0.1278 L-methionine + 0.0030965 magnesium + 0.0030965 Mn2+ + 0.0030965 Menaquinone 8 + 0.0030965 NAD+ + 0.0030965 NADP+ + 0.010648 phosphatidylethanolamine (dioctadecanoyl, n-C18:0) + 0.010648 Phosphatidylethanolamine (14-methyl-hexadecanoyl, anteiso-C17) + 0.010648 Phosphatidylethanolamine (15-methyl-hexadecanoyl, iso-C17) + 0.010648 Phosphatidylglycerol (dioctadecanoyl, n-C18:0) + 0.010648 Phosphatidylglycerol (14-methyl-hexadecanoyl, anteiso-C17) + 0.010648 Phosphatidylglycerol (15-methyl-hexadecanoyl, iso-C17) + 0.15452 L-phenylalanine + 0.0030965 Protoheme + 0.18435 L-proline + Protein biosynthesis + 0.0030965 Putrescine + 0.0030965 Pyridoxal 5-phosphate + 0.0030965 Ubiquinone-8 + 0.0030965 Riboflavin + RNA transcription + 0.17946 L-serine + 0.0030965 Siroheme + 0.0030965 sulfate + 0.0030965 Spermidine + 0.0030965 5,6,7,8-Tetrahydrofolate + 0.0030965 Thiamine diphosphate + 0.21107 L-threonine + 0.047202 L-tryptophan + 0.12068 L-tyrosine + 0.025011 Undecaprenyl diphosphate + 0.090832 UTP + 0.35223 L-valine + 0.0030965 Zinc => 0.025011 Peptidoglycan polymer (n-1 subunits) + 40 ADP + 0.0030965 apoprotein + Produced biomass + 0.0030965 Cobinamide + 0.0030965 5,6-Dimethylbenzimidazole + 40 H+ + 39.9969 phosphate + 0.4846 Diphosphate  (cytoplasm)